Valine, leucine, and isoleucine metabolism in an organism or community that the file does not name
Subsystem of SRR9275469.asm1 (Gibbons-Lab/2021_microbiome_course_data), a genome-scale metabolic model of an organism or community that the file does not name. It holds 20 reactions and 18 genes.
The model file names no subsystems; reactions are grouped by the subsystem or pathway that their identifiers have in BiGG, VMH, KEGG or MetaCyc, so a group may be only a fragment of its pathway.

1. L 3 aminoisobutyrate transaminase
   L-Alanine + (S)-Methylmalonate semialdehyde <-> L-3-Amino-isobutanoate + Pyruvate  (cytosol)
   Genes: k141_48_54

2. 2-aceto-2-hydroxybutanoate synthase, EC 2.2.1.6
   2-Oxobutanoate + H+ + Pyruvate -> (S)-2-Aceto-2-hydroxybutanoate + CO2  (cytosol)
   Genes: k141_143_167 or k141_40_33 or (k141_143_167 and k141_40_33)
   Rhea 27654, 27655; KEGG R08648; MetaNetX MNXR95260

3. Ketol-acid reductoisomerase (2-Acetolactate), EC 1.1.1.86
   (S)-2-Aceto-2-hydroxybutanoate + H+ + NADPH <-> (R)-2,3-Dihydroxy-3-methylpentanoate + NADP+  (cytosol)
   Genes: k141_143_164
   Rhea 13493, 13494; MetaNetX MNXR100902

4. Dihydroxy-acid dehydratase (2,3-dihydroxy-3-methylpentanoate), EC 4.2.1.9
   (R)-2,3-Dihydroxy-3-methylpentanoate -> (S)-3-Methyl-2-oxopentanoate + H2O  (cytosol)
   Genes: k141_143_168
   Rhea 27694, 27695; KEGG R05070; MetaNetX MNXR97359

5. Isoleucine transaminase, EC 2.6.1.42
   2-Oxoglutarate + L-Isoleucine <-> (S)-3-Methyl-2-oxopentanoate + L-Glutamate  (cytosol)
   Genes: k141_115_6
   Rhea 24801, 24802; KEGG R02199; MetaNetX MNXR96228

6. Leucine transaminase, EC 2.6.1.42, 2.6.1.6, 2.6.1.67
   2-Oxoglutarate + L-Leucine <-> 4-Methyl-2-oxopentanoate + L-Glutamate  (cytosol)
   Genes: k141_115_6
   Rhea 18321, 18322; KEGG R01090; MetaNetX MNXR96229

7. Valine transaminase, EC 2.6.1.42, 2.6.1.6
   2-Oxoglutarate + L-Valine <-> 3-Methyl-2-oxobutanoate + L-Glutamate  (cytosol)
   Genes: k141_104_164 or k141_115_6
   Rhea 24813, 24814; KEGG R01214; MetaNetX MNXR96230

8. 2-isopropylmalate synthase, EC 2.3.3.13
   3-Methyl-2-oxobutanoate + Acetyl-CoA + H2O -> 3-Carboxy-3-hydroxy-4-methylpentanoate + CoA + H+  (cytosol)
   Genes: k141_32_84 or k141_32_87
   Rhea 21524, 21525; KEGG R01213; MetaNetX MNXR100879

9. 2-isopropylmalate hydratase, EC 4.2.1.33
   2-Isopropylmaleate + H2O <-> 3-Carboxy-3-hydroxy-4-methylpentanoate  (cytosol)
   Genes: k141_32_85 or k141_32_86 or (k141_32_85 and k141_32_86)
   Rhea 16293, 16294; KEGG R03968; MetaNetX MNXR100826

10. Acetolactate synthase, EC 2.2.1.6
   H+ + 2 Pyruvate -> (S)-2-Acetolactate + CO2  (cytosol)
   Genes: k141_143_167 or k141_40_33 or (k141_143_167 and k141_40_33)
   Rhea 25249, 25250; KEGG R00226; MetaNetX MNXR95271

11. Ketol-acid reductoisomerase (2,3-dihydroxy-3-methylbutanoate), EC 1.1.1.383, 1.1.1.86
   (R)-2,3-Dihydroxy-3-methylbutanoate + NADP+ <-> (S)-2-Acetolactate + H+ + NADPH  (cytosol)
   Genes: k141_143_164
   Rhea 22068, 22069; KEGG R04439; MetaNetX MNXR97523

12. Dihydroxy-acid dehydratase (2,3-dihydroxy-3-methylbutanoate), EC 4.2.1.9
   (R)-2,3-Dihydroxy-3-methylbutanoate -> 3-Methyl-2-oxobutanoate + H2O  (cytosol)
   Genes: k141_143_168
   Rhea 24809, 24810; KEGG R04441; MetaNetX MNXR97358

13. IBHH
   2 methylbutyraldehyde + NADH <-> H+ + Isobutanol + NAD+  (cytosol)
   Genes: k141_76_41

14. 3-isopropylmalate dehydrogenase, EC 1.1.1.85
   3-Carboxy-2-hydroxy-4-methylpentanoate + NAD+ -> 3-Carboxy-4-methyl-2-oxopentanoate + H+ + NADH  (cytosol)
   Genes: k141_143_161 or k141_32_82
   Rhea 10892, 10893; KEGG R04426; MetaNetX MNXR100878

15. 2-Oxo-4-methyl-3-carboxypentanoate decarboxylation, EC 1.1.1.85
   3-Carboxy-4-methyl-2-oxopentanoate + H+ -> 4-Methyl-2-oxopentanoate + CO2  (cytosol)
   Genes: k141_143_161 or k141_32_82 (can also be spontaneous)
   Rhea 25078, 25079; KEGG R01652; MetaNetX MNXR102180

16. 3-isopropylmalate dehydratase, EC 4.2.1.33
   3-Carboxy-2-hydroxy-4-methylpentanoate <-> 2-Isopropylmaleate + H2O  (cytosol)
   Genes: k141_32_85 or k141_32_86 or (k141_32_85 and k141_32_86)
   Rhea 10676, 10677; KEGG R04001; MetaNetX MNXR100827

17. Isovaleryl CoA synthetase
   3-Methylbutanoic acid + ATP + CoA -> AMP + Isovaleryl-CoA + Diphosphate  (cytosol)
   Genes: k141_38_24

18. MB2CFO
   FAD + 2-methylbutanoyl-CoA -> Trans-2-Methylbut-2-enoyl-CoA + FADH2 + 4 H+  (cytosol)
   Genes: k141_32_59

19. L-threonine deaminase, EC 4.3.1.19
   L-Threonine -> 2-Oxobutanoate + Ammonium  (cytosol)
   Genes: k141_143_167 or k141_39_90 or k141_48_130
   Rhea 22108, 22109; KEGG R00996; MetaNetX MNXR104714

20. Isoleucine biosynthesi step i
   2-Oxobutanoate + Hydroxy ethyl Thiamin diphosphate -> (S)-2-Aceto-2-hydroxybutanoate + Thiamine diphosphate  (cytosol)
   Genes: k141_143_167
   MetaNetX MNXR105294

Genes: k141_48_54, k141_143_167, k141_40_33, k141_143_168, k141_76_41, k141_115_6, k141_143_161, k141_32_82, k141_32_85, k141_32_86, k141_32_84, k141_32_87, k141_38_24, k141_143_164, k141_32_59, k141_39_90, k141_48_130, k141_104_164